Histidine metabolism in Bifidobacterium animalis subsp. lactis (strain Bl-04 / DGCC2908 / RB 4825 / SD5219)
Subsystem of Path2Models BMID000000141328, a genome-scale metabolic model of Bifidobacterium animalis subsp. lactis (strain Bl-04 / DGCC2908 / RB 4825 / SD5219). It holds 10 reactions and 11 genes.
The model assigns no subsystems; reactions are grouped by the KEGG pathway of their KEGG reaction, so a group may be only a fragment of its pathway. Arrows are two-way because the pipeline did not curate directions.

1. 1-(5-phospho-D-ribosyl)-ATP:diphosphate phospho-alpha-D-ribosyl-transferase, EC 2.4.2.17
   ATP + 5-phosphoribosyl diphosphate <=> diphosphate(3-) + 1-(5-phospho-D-ribosyl)-ATP  (intracellular)
   Genes: Balac_0793
   KEGG R01071

2. Phosphoribosyl-ATP pyrophosphohydrolase, EC 3.6.1.31
   H(+) + diphosphate(3-) + 1-(5-phosphoribosyl)-5'-AMP <=> 1-(5-phospho-D-ribosyl)-ATP + H2O  (intracellular)
   Genes: Balac_0792
   KEGG R04035

3. 5-Amino-2-oxopentanoate:2-oxoglutarate aminotransferase, EC 2.6.1.9
   3-(imidazol-4-yl)-2-oxopropyl phosphate(2-) + L-glutamate <=> L-histidinol phosphate(1-) + 2-oxoglutarate  (intracellular)
   Genes: Balac_1224
   KEGG R03243

4. D-erythro-1-(Imidazol-4-yl)glycerol 3-phosphate hydro-lyase, EC 4.2.1.19
   3-(imidazol-4-yl)-2-oxopropyl phosphate(2-) + H2O <=> D-erythro-1-(imidazol-4-yl)glycerol 3-phosphate(2-)  (intracellular)
   Genes: Balac_1223
   KEGG R03457

5. R04558, EC 2.4.2.-, 4.1.3.-
   H(+) + D-erythro-1-(imidazol-4-yl)glycerol 3-phosphate(2-) + 5-amino-1-(5-phospho-D-ribosyl)imidazole-4-carboxamide(2-) + L-glutamate <=> 5-[(5-phospho-1-deoxy-D-ribulos-1-ylimino)methylamino]-1-(5-phospho-D-ribosyl)imidazole-4-carboxamide + L-glutamine zwitterion  (intracellular)
   Genes: Balac_0782 or Balac_1221
   KEGG R04558

6. N-(5'-Phospho-D-ribosylformimino)-5-amino-1- (5''-phospho-D-ribosyl)-4-imidazolecarboxamide ketol-isomerase, EC 5.3.1.16
   1-(5-phospho-D-ribosyl)-5-[(5-phospho-D-ribosylamino)methylideneamino]imidazole-4-carboxamide(4-) <=> 5-[(5-phospho-1-deoxy-D-ribulos-1-ylimino)methylamino]-1-(5-phospho-D-ribosyl)imidazole-4-carboxamide  (intracellular)
   Genes: Balac_1220
   KEGG R04640

7. 1-(5-phospho-D-ribosyl)-AMP 1,6-hydrolase, EC 3.5.4.19
   1-(5-phospho-D-ribosyl)-5-[(5-phospho-D-ribosylamino)methylideneamino]imidazole-4-carboxamide(4-) <=> 1-(5-phosphoribosyl)-5'-AMP + H2O  (intracellular)
   Genes: Balac_0783
   KEGG R04037

8. S-adenosyl-L-methionine:L-histidine N-methyltransferase, EC 2.1.1.-
   H(+) + S-adenosyl-L-homocysteine + N(pros)-methyl-L-histidine <=> L-histidine zwitterion + S-adenosyl-L-methionine  (intracellular)
   Genes: Balac_0911 or Balac_1137
   KEGG R01159

9. L-histidinal:NAD+ oxidoreductase, EC 1.1.1.23
   H2O + L-histidinal + NAD(+) <=> 2 H(+) + NADH(2-) + L-histidine zwitterion  (intracellular)
   Genes: Balac_1225
   KEGG R01163

10. L-Histidinol:NAD+ oxidoreductase, EC 1.1.1.23
   H(+) + NADH(2-) + L-histidinal <=> L-histidinol(1+) + NAD(+)  (intracellular)
   Genes: Balac_1225
   KEGG R03012

Genes: Balac_0793, Balac_1225, Balac_1224, Balac_1223, Balac_1220, Balac_0783, Balac_0792, Balac_0782, Balac_1221, Balac_0911, Balac_1137